# Tyrosine metabolism - Escherichia coli O7:K1 CE10
KEGG pathway eoc00350
Organism: Escherichia coli O7:K1 CE10 (Prokaryotes > Bacteria > Enterobacteria > Escherichia)
Genes are placed on KEGG's reference pathway by orthology. The organism may not use every step.
Class: Metabolism > Amino acid metabolism

Reactions
* L-Tyrosine <=> 3-(4-Hydroxyphenyl)pyruvate. L-Tyrosine + 2-Oxoglutarate <=> 3-(4-Hydroxyphenyl)pyruvate + L-Glutamate (R00734, EC 2.6.1.1, 2.6.1.57, 2.6.1.9). Catalysed by aspartate aminotransferase: aspC (CE10_0956); histidinol-phosphate aminotransferase: hisC (CE10_2337); aromatic-amino-acid transaminase: tyrB (CE10_4767).
* Succinate semialdehyde => Succinate. Succinate semialdehyde + NAD+ + H2O <=> Succinate + NADH + H+ (R00713, EC 1.2.1.16). Catalysed by succinate-semialdehyde dehydrogenase / glutarate-semialdehyde dehydrogenase: gabD (CE10_3079).
* Succinate semialdehyde => Succinate. Succinate semialdehyde + NADP+ + H2O <=> Succinate + NADPH + H+ (R00714, EC 1.2.1.16, 1.2.1.79). Catalysed by succinate-semialdehyde dehydrogenase / glutarate-semialdehyde dehydrogenase: gabD.
* (R)-3-(4-Hydroxyphenyl)lactate <=> 3-(4-Hydroxyphenyl)pyruvate. (R)-3-(4-Hydroxyphenyl)lactate + NAD+ <=> 3-(4-Hydroxyphenyl)pyruvate + NADH + H+ (R03337, EC 1.1.1.237). Catalysed by hydroxycarboxylate dehydrogenase B: ybiC (CE10_0822).
* (R)-3-(4-Hydroxyphenyl)lactate <=> 3-(4-Hydroxyphenyl)pyruvate. (R)-3-(4-Hydroxyphenyl)lactate + NADP+ <=> 3-(4-Hydroxyphenyl)pyruvate + NADPH + H+ (R03339, EC 1.1.1.237). Catalysed by hydroxycarboxylate dehydrogenase B: ybiC.
* 3,4-Dihydroxyphenylethyleneglycol <=> 3,4-Dihydroxymandelaldehyde. 3,4-Dihydroxyphenylethyleneglycol + NAD+ <=> 3,4-Dihydroxymandelaldehyde + NADH + H+ (R04880, EC 1.1.1.1). Catalysed by S-(hydroxymethyl)glutathione dehydrogenase / alcohol dehydrogenase: frmA (CE10_0324); acetaldehyde dehydrogenase / alcohol dehydrogenase: adhE (CE10_1418); alcohol dehydrogenase, propanol-preferring: adhP (CE10_1667); alcohol dehydrogenase: yiaY (CE10_4149).
